Path2Models BMID000000141928: Methane metabolism
Organism: Pelagibacter ubique (strain HTCC1062)
16 reactions and 18 genes.
The model assigns no subsystems; reactions are grouped by the KEGG pathway of their KEGG reaction, so a group may be only a fragment of its pathway. Arrows are two-way because the pipeline did not curate directions.

1. D-fructose-1,6-bisphosphate D-glyceraldehyde-3-phosphate-lyase (glycerone-phosphate-forming), EC 4.1.2.13
   D-fructofuranose 1,6-bisphosphate(4-) ⇌ D-glyceraldehyde 3-phosphate + glycerone phosphate  (intracellular)
   Genes: SAR11_RS02970

2. D-Fructose-1,6-bisphosphate 1-phosphohydrolase, EC 3.1.3.11
   H2O + D-fructofuranose 1,6-bisphosphate(4-) ⇌ beta-D-fructofuranose 6-phosphate(2-) + phosphate  (intracellular)
   Genes: glpX

3. ATP:D-fructose-6-phosphate 1-phosphotransferase, EC 2.7.1.11
   H(+) + D-fructofuranose 1,6-bisphosphate(4-) + ADP ⇌ ATP + beta-D-fructofuranose 6-phosphate(2-)  (intracellular)
   Genes: glpX

4. acetyl-CoA:phosphate acetyltransferase, EC 2.3.1.8
   CoA + acetyl phosphate(2-) ⇌ acetyl-CoA(4-) + phosphate  (intracellular)
   Genes: SAR11_RS04040

5. Acetate:CoA ligase (AMP-forming), EC 6.2.1.1
   diphosphate(3-) + AMP + acetyl-CoA(4-) ⇌ CoA + acetate + ATP  (intracellular)
   Genes: acs

6. pyruvate:ferredoxin 2-oxidoreductase (CoA-acetylating), EC 1.2.7.-, 1.2.7.1
   H(+) + CO(2) + reduced ferredoxin + acetyl-CoA(4-) ⇌ CoA + oxidized ferredoxin + pyruvate  (intracellular)
   Genes: lpdA or aceE or SAR11_RS02165

7. phosphate:oxaloacetate carboxy-lyase (adding phosphate;phosphoenolpyruvate-forming), EC 4.1.1.31
   H(+) + oxaloacetate + phosphate ⇌ CO(2) + H2O + phosphoenolpyruvate  (intracellular)
   Genes: ppc

8. Formate:NAD+ oxidoreductase, EC 1.2.1.2
   formate + NAD(+) ⇌ NADH(2-) + CO(2)  (intracellular)
   Genes: fdhF

9. formate:NADP+ oxidoreductase, EC 1.2.1.2, 1.2.1.43
   formate + NADP(+) ⇌ CO(2) + NADPH  (intracellular)
   Genes: fdhF

10. (S)-malate:NAD+ oxidoreductase, EC 1.1.1.299, 1.1.1.37, 1.1.1.38
   H(+) + NADH(2-) + oxaloacetate ⇌ NAD(+) + (S)-malate  (intracellular)
   Genes: mdh

11. 3-Phospho-D-glycerate:NAD+ 2-oxidoreductase, EC 1.1.1.95
   H(+) + NADH(2-) + 3-phospho-hydroxypyruvate ⇌ 3-phospho-D-glycerate + NAD(+)  (intracellular)
   Genes: SAR11_RS06835

12. 2-Phospho-D-glycerate 2,3-phosphomutase, EC 5.4.2.1, 5.4.2.4
   3-phospho-D-glycerate ⇌ 2-phospho-D-glycerate  (intracellular)
   Genes: SAR11_RS00965

13. 2-phospho-D-glycerate hydro-lyase (phosphoenolpyruvate-forming), EC 4.2.1.11
   H2O + phosphoenolpyruvate ⇌ 2-phospho-D-glycerate  (intracellular)
   Genes: eno

14. 5,10-Methylenetetrahydrofolate:glycine hydroxymethyltransferase, EC 2.1.2.1
   (6R)-5,10-methylenetetrahydrofolate + H2O + glycine ⇌ L-serine + (6S)-5,6,7,8-tetrahydrofolate  (intracellular)
   Genes: glyA or SAR11_RS01230 or gcvT or SAR11_RS06340 or SAR11_RS06520

15. 5,10-methylenetetrahydromethanopterin:glycine hydroxymethyltransferase, EC 2.1.2.-, 2.1.2.1
   H2O + glycine + 5,10-methylenetetrahydromethanopterin(3-) ⇌ L-serine + 5,6,7,8-tetrahydromethanopterin(3-)  (intracellular)
   Genes: glyA

16. L-Serine:glyoxylate aminotransferase, EC 2.6.1.45
   L-serine + glyoxylate ⇌ glycine + 3-hydroxypyruvate  (intracellular)
   Genes: glyA

Genes: SAR11_RS02970, eno, SAR11_RS00965, glpX, acs, mdh, SAR11_RS06835, glyA, SAR11_RS01230, gcvT, SAR11_RS06340, SAR11_RS06520, SAR11_RS04040, ppc, fdhF, lpdA, aceE, SAR11_RS02165